One subsystem of SRR9221997.asm1 (Gibbons-Lab/2021_microbiome_course_data), a genome-scale metabolic model of an organism or community that the file does not name: 13 reactions and 17 genes.
The model file names no subsystems; reactions are grouped by the subsystem or pathway that their identifiers have in BiGG, VMH, KEGG or MetaCyc, so a group may be only a fragment of its pathway.

1. Aspartate kinase, EC 2.7.2.4
   L-Aspartate + ATP <-> 4-Phospho-L-aspartate + ADP  (cytosol)
   Genes: k141_166_59 or k141_166_8 or k141_182_5 or k141_46_110

2. Aspartate-semialdehyde dehydrogenase, EC 1.2.1.11
   L-Aspartate 4-semialdehyde + NADP+ + Phosphate <-> 4-Phospho-L-aspartate + H+ + NADPH  (cytosol)
   Genes: k141_42_1

3. Homoserine dehydrogenase (NADPH), EC 1.1.1.3
   L-Homoserine + NADP+ <-> L-Aspartate 4-semialdehyde + H+ + NADPH  (cytosol)
   Genes: k141_166_8 or k141_182_5

4. Dihydrodipicolinate synthase
   L-Aspartate 4-semialdehyde + Pyruvate -> 2,3-Dihydrodipicolinate + 2 H2O + H+  (cytosol)
   Genes: k141_46_58

5. Dihydrodipicolinate reductase (NADPH), EC 1.3.1.26
   2,3-Dihydrodipicolinate + H+ + NADPH -> NADP+ + 2,3,4,5-Tetrahydrodipicolinate  (cytosol)
   Genes: k141_183_93

6. Tetrahydrodipicolinate succinylase, EC 2.3.1.117
   H2O + Succinyl-CoA + 2,3,4,5-Tetrahydrodipicolinate -> CoA + N-Succinyl-2-L-amino-6-oxoheptanedioate  (cytosol)
   Genes: k141_160_6

7. Succinyldiaminopimelate transaminase, EC 2.6.1.17
   2-Oxoglutarate + N-Succinyl-LL-2,6-diaminoheptanedioate <-> L-Glutamate + N-Succinyl-2-L-amino-6-oxoheptanedioate  (cytosol)
   Genes: k141_106_22 or k141_169_20 or k141_187_23 or k141_26_6

8. Homoserine kinase, EC 2.7.1.39
   ATP + L-Homoserine -> ADP + H+ + O-Phospho-L-homoserine  (cytosol)
   Genes: k141_166_7

9. Threonine synthase, EC 4.2.3.1
   H2O + O-Phospho-L-homoserine -> Phosphate + L-Threonine  (cytosol)
   Genes: k141_166_9

10. Succinyl-diaminopimelate desuccinylase, EC 3.5.1.18
   H2O + N-Succinyl-LL-2,6-diaminoheptanedioate -> LL-2,6-Diaminoheptanedioate + Succinate  (cytosol)
   Genes: k141_149_20

11. Diaminopimelate epimerase, EC 5.1.1.7
   LL-2,6-Diaminoheptanedioate <-> Meso-2,6-Diaminoheptanedioate  (cytosol)

12. Diaminopimelate decarboxylase, EC 4.1.1.20
   Meso-2,6-Diaminoheptanedioate + H+ -> CO2 + L-Lysine  (cytosol)
   Genes: k141_116_9

13. Lysine decarboxylase, EC 4.1.1.18
   H+ + L-Lysine -> 1,5-Diaminopentane + CO2  (cytosol)
   Genes: k141_169_37

Subsystem: Threonine and Lysine Metabolism